One subsystem of Generated from BioCyc Pathway/Genome Database (SystemsBioinformatics/pub-data), a genome-scale metabolic model of an organism or community that the file does not name: 7 reactions and 5 genes.
The model file names no subsystems; reactions are grouped by the subsystem or pathway that their identifiers have in BiGG, VMH, KEGG or MetaCyc, so a group may be only a fragment of its pathway.

reaction | equation | compartment | EC | gene rule | PMID
beta-D-Glucose 6-phosphate ketol-isomerase | D-glucopyranose 6-phosphate ⇌ beta-D-fructofuranose 6-phosphate | CCO-CYTOSOL | 5.3.1.9 | (BP1971) or (BP3142) | -
D-fructose-6-phosphate amidotransferase | beta-D-fructofuranose 6-phosphate + L-glutamine ⇌ D-glucosamine 6-phosphate + L-glutamate | CCO-CYTOSOL | 2.6.1.16 | BP0666 | -
RXN-16424 | a phosphorylated phosphoglucosamine mutase + D-glucosamine 6-phosphate → glucosamine 1,6-diphosphate + a phosphoglucosamine mutase | CCO-CYTOSOL | - | BP1075 | -
RXN0-7139 | glucosamine 1,6-diphosphate + a phosphoglucosamine mutase → a phosphorylated phosphoglucosamine mutase + D-glucosamine 1-phosphate | CCO-CYTOSOL | - | BP1075 | -
2.3.1.157-RXN | D-glucosamine 1-phosphate + acetyl-CoA → N-acetyl-alpha-D-glucosamine 1-phosphate + coenzyme A + H+ | CCO-CYTOSOL | 2.3.1.157 | BP3730 | -
UTP:N-acetyl-alpha-D-glucosamine-1-phosphate uridylyltransferase | UTP + N-acetyl-alpha-D-glucosamine 1-phosphate + H+ → UDP-N-acetyl-alpha-D-glucosamine + diphosphate | CCO-CYTOSOL | 2.7.7.23 | BP3730 | -
5.4.2.10-RXN | D-glucosamine 6-phosphate ⇌ D-glucosamine 1-phosphate | CCO-CYTOSOL | 5.4.2.10 | BP1075 | -

Subsystem: UDP-N-acetyl-D-glucosamine biosynthesis I